One subsystem of Model Exported from COBRA Toolbox (beggi9/ElAA4), a genome-scale metabolic model of an organism or community that the file does not name: 30 reactions and 25 genes.

- H2O + Phosphoenolpyruvate + D-Arabinose 5-phosphate => Phosphate + 3-Deoxy-D-manno-octulosonate 8-phosphate in the cytoplasm. 3-deoxy -D-manno-octulosonic -acid 8-phosphate synthase (EC 2.5.1.55), encoded by COBRAProtein812.
- H2O + 3-Deoxy-D-manno-octulosonate 8-phosphate => Phosphate + 3-Deoxy-D-manno-2-octulosonate in the cytoplasm. 3-deoxy-manno-octulosonate-8-phosphatase (EC 3.1.3.45), encoded by COBRAProtein811.
- CTP + 3-Deoxy-D-manno-2-octulosonate => Diphosphate + CMP-3-deoxy-D-manno-octulosonate in the cytoplasm. 3-deoxy-manno-octulosonate cytidylyltransferase (EC 2.7.7.38), encoded by COBRAProtein810.
- CMP-3-deoxy-D-manno-octulosonate + 2,3,2'3'-Tetrakis(beta-hydroxymyristoyl)-D-glucosaminyl-1,6-beta-D-glucosamine 1,4'-bisphosphate => H+ + CMP + KDO-lipid IV(A) in the cytoplasm. 3-deoxy-D-manno-octulosonic acid transferase (EC 2.4.99.12), encoded by COBRAProtein923.
- CMP-3-deoxy-D-manno-octulosonate + KDO-lipid IV(A) => H+ + CMP + KDO(2)-lipid IV(A) in the cytoplasm. 3-deoxy-D-manno-octulosonic acid transferase (EC 2.4.99.13), encoded by COBRAProtein923.
- KDO(2)-lipid IV(A) + Dodecanoyl-ACP (n-C12:0ACP) => Acyl carrier protein + KDO(2)-lipid IV(A) with laurate in the cytoplasm. Endotoxin Synthesis (lauroyl transferase) (EC 2.3.1.241), encoded by COBRAProtein556.
- UDP-N-acetyl-D-glucosamine + (R)-3-Hydroxytetradecanoyl-[acyl-carrier protein] <=> Acyl carrier protein + UDP-3-O-(3-hydroxytetradecanoyl)-N-acetylglucosamine in the cytoplasm. UDP-N-acetylglucosamine acyltransferase (EC 2.3.1.129), encoded by COBRAProtein69 and COBRAProtein1273.
- H2O + UDP-3-O-(3-hydroxytetradecanoyl)-N-acetylglucosamine => Acetate + UDP-3-O-(3-hydroxytetradecanoyl)-D-glucosamine in the cytoplasm. UDP-3-O-acetylglucosamine deacetylase (EC 3.5.1.108), encoded by COBRAProtein1289.
- (R)-3-Hydroxytetradecanoyl-[acyl-carrier protein] + UDP-3-O-(3-hydroxytetradecanoyl)-D-glucosamine => H+ + Acyl carrier protein + UDP-2,3-bis(3-hydroxytetradecanoyl)glucosamine in the cytoplasm. UDP-3-O-(3-hydroxymyristoyl)glucosamine acyltransferase (EC 2.3.1.191), encoded by COBRAProtein1269.
- 2,3-Bis(3-hydroxytetradecanoyl)-beta-D-glucosaminyl 1-phosphate + UDP-2,3-bis(3-hydroxytetradecanoyl)glucosamine => H+ + UDP + Lipid A Disaccharide in the cytoplasm. Lipid A disaccaride synthase (EC 2.4.1.182), encoded by COBRAProtein851.
- ATP + Lipid A Disaccharide => H+ + ADP + 2,3,2'3'-Tetrakis(beta-hydroxymyristoyl)-D-glucosaminyl-1,6-beta-D-glucosamine 1,4'-bisphosphate in the cytoplasm. Tetraacyldisaccharide 4'kinase (EC 2.7.1.130), encoded by COBRAProtein1229.
- H2O + UDP-2,3-bis(3-hydroxytetradecanoyl)glucosamine => 2 H+ + UMP + 2,3-Bis(3-hydroxytetradecanoyl)-beta-D-glucosaminyl 1-phosphate in the cytoplasm. UDP-sugar hydrolase (EC 3.6.1.54), encoded by COBRAProtein1302.
- KDO(2)-lipid IV(A) with laurate + Myristoyl-ACP (n-C14:0ACP) => Acyl carrier protein + KDO(2)-lipid (A) in the cytoplasm. Endotoxin Synthesis (myristoyl transferase) (EC 2.3.1.243), encoded by COBRAProtein557.
- KDO(2)-lipid (A) + ADP-L-glycero-D-manno-heptose => H+ + ADP + Heptosyl-kdo2-lipidA in the cytoplasm. Heptosyltransferase I (LPS core synthesis) (EC 2.4), encoded by COBRAProtein763.
- ADP-L-glycero-D-manno-heptose + Heptosyl-kdo2-lipidA => H+ + ADP + Heptosyl-heptosyl-kdo2-lipidA in the cytoplasm. Heptosyltransferase II (LPS core synthesis) (EC 2), encoded by COBRAProtein764.
- ATP + Heptosyl-heptosyl-kdo2-lipidA => H+ + ADP + Phospho-heptosyl-heptosyl-kdo2-lipidA in the cytoplasm. LPS heptose kinase I (LPS core synthesis), no gene assigned.
- ADP-L-glycero-D-manno-heptose + Phospho-heptosyl-heptosyl-kdo2-lipidA => H+ + ADP + Heptosyl-phospho-heptosyl-heptosyl-kdo2-lipidA in the cytoplasm. Heptosyltransferase III (LPS core synthesis), encoded by COBRAProtein765.
- ATP + Heptosyl-phospho-heptosyl-heptosyl-kdo2-lipidA => H+ + ADP + Phospho-heptosyl-phospho-heptosyl-heptosyl-kdo2-lipidA in the cytoplasm. LPS heptose kinase II (LPS core synthesis), no gene assigned.
- CMP-3-deoxy-D-manno-octulosonate + Phospho-heptosyl-phospho-heptosyl-heptosyl-kdo2-lipidA => H+ + CMP + Kdo-phospho-heptosyl-phospho-heptosyl-heptosyl-kdo2-lipidA in the cytoplasm. 3-deoxy-D-manno-octulosonic acid transferase III (LPS core biosynthesis), no gene assigned.
- DTDP-L-rhamnose + Kdo-phospho-heptosyl-phospho-heptosyl-heptosyl-kdo2-lipidA => H+ + DTDP + Inner core oligosaccharide lipid A (E coli) in the cytoplasm. Rhamnosyltransferase I (LPS core biosynthesis), no gene assigned.
- UDPglucose + Inner core oligosaccharide lipid A (E coli) => H+ + UDP + Glucosyl-inner core oligosaccharide lipid A in the cytoplasm. Glucosyltransferase I (LPS core synthesis), encoded by COBRAProtein689.
- UDPglucose + Glucosyl-inner core oligosaccharide lipid A => H+ + Galactosyl-glucosyl-inner core oligosaccharide lipid A + UDP in the cytoplasm. Galactosyltransferase I (LPS core synthesis), encoded by COBRAProtein656 and COBRAProtein657.
- Galactosyl-glucosyl-inner core oligosaccharide lipid A + UDPglucose => H+ + UDP + Glucosyl-galactosyl-glucosyl-inner core oligosaccharide lipid A in the cytoplasm. Glucosyltransferase II (LPS core synthesis), no gene assigned.
- UDPglucose + Glucosyl-galactosyl-glucosyl-inner core oligosaccharide lipid A => H+ + UDP + Glucosyl-glucosyl-galactosyl-glucosyl-inner core oligosaccharide lipid A in the cytoplasm. Glucosyltransferase III (LPS core synthesis), no gene assigned.
- ADP-L-glycero-D-manno-heptose + Glucosyl-glucosyl-galactosyl-glucosyl-inner core oligosaccharide lipid A => H+ + ADP + Core oligosaccharide lipid A in the cytoplasm. Heptosyltransferase IV (LPS core synthesis) (EC 2.4.1.56), encoded by COBRAProtein766 and COBRAProtein767.
- Sedoheptulose 7-phosphate => D-Glycero-D-manno-heptose 7-phosphate in the cytoplasm. Sedoheptulose 7-phosphate isomerase (EC 5.3.1.28), encoded by COBRAProtein1169.
- ATP + D-Glycero-D-manno-heptose 7-phosphate => H+ + ADP + D-Glycero-D-manno-heptose 1,7-bisphosphate in the cytoplasm. D-glycero-D-manno-heptose 7-phosphate kinase, encoded by COBRAProtein721.
- H2O + D-Glycero-D-manno-heptose 1,7-bisphosphate => Phosphate + D-Glycero-D-manno-heptose 1-phosphate in the cytoplasm. D-glycero-D-manno-heptose 1,7-bisphosphate phosphatase, encoded by COBRAProtein722.
- H+ + ATP + D-Glycero-D-manno-heptose 1-phosphate => Diphosphate + ADP-D-glycero-D-manno-heptose in the cytoplasm. D-glycero-D-manno-hepose 1-phosphate adenyltransferase (EC 2.7.7.70), encoded by COBRAProtein721.
- ADP-D-glycero-D-manno-heptose => ADP-L-glycero-D-manno-heptose in the cytoplasm. ADP-D-glycero-D-manno-heptose epimerase (EC 5.1.3.20), encoded by COBRAProtein169.

Subsystem: Lipopolysaccharide Biosynthesis / Recycling